ecModel_batch (SysBioChalmers/EnzymeConstrained_humanModels): Carnitine shuttle (endoplasmic reticular) (part 2 of 2)
Organism: Homo sapiens
311 reactions and 7 genes.

172. (No1) (HMR_2920No1)
   CoA [endoplasmic reticulum] + hexacosenoylcarnitine [endoplasmic reticulum] + 7.215e-06 prot_P43155 [extracellular] -> hexacosenoyl-CoA [endoplasmic reticulum] + L-carnitine [endoplasmic reticulum]
   Genes: CRAT

173. (reversible) (No1) (HMR_2920_REVNo1)
   hexacosenoyl-CoA [endoplasmic reticulum] + L-carnitine [endoplasmic reticulum] + 7.215e-06 prot_P43155 [extracellular] -> CoA [endoplasmic reticulum] + hexacosenoylcarnitine [endoplasmic reticulum]
   Genes: CRAT

174. (No1) (HMR_2794No1)
   (9E)-tetradecenoyl-CoA [endoplasmic reticulum] + L-carnitine [endoplasmic reticulum] + 7.215e-06 prot_P43155 [extracellular] -> CoA [endoplasmic reticulum] + tetradecenoylcarnitine(5) [endoplasmic reticulum]
   Genes: CRAT

175. (reversible) (No1) (HMR_2794_REVNo1)
   CoA [endoplasmic reticulum] + tetradecenoylcarnitine(5) [endoplasmic reticulum] + 7.215e-06 prot_P43155 [extracellular] -> (9E)-tetradecenoyl-CoA [endoplasmic reticulum] + L-carnitine [endoplasmic reticulum]
   Genes: CRAT

176. (No1) (HMR_2796No1)
   (7Z)-tetradecenoyl-CoA [endoplasmic reticulum] + L-carnitine [endoplasmic reticulum] + 7.215e-06 prot_P43155 [extracellular] -> CoA [endoplasmic reticulum] + tetradecenoylcarnitine(7) [endoplasmic reticulum]
   Genes: CRAT

177. (reversible) (No1) (HMR_2796_REVNo1)
   CoA [endoplasmic reticulum] + tetradecenoylcarnitine(7) [endoplasmic reticulum] + 7.215e-06 prot_P43155 [extracellular] -> (7Z)-tetradecenoyl-CoA [endoplasmic reticulum] + L-carnitine [endoplasmic reticulum]
   Genes: CRAT

178. (No1) (HMR_2798No1)
   5-tetradecenoyl-CoA [endoplasmic reticulum] + L-carnitine [endoplasmic reticulum] + 7.215e-06 prot_P43155 [extracellular] -> CoA [endoplasmic reticulum] + tetradecenoylcarnitine(9) [endoplasmic reticulum]
   Genes: CRAT

179. (reversible) (No1) (HMR_2798_REVNo1)
   CoA [endoplasmic reticulum] + tetradecenoylcarnitine(9) [endoplasmic reticulum] + 7.215e-06 prot_P43155 [extracellular] -> 5-tetradecenoyl-CoA [endoplasmic reticulum] + L-carnitine [endoplasmic reticulum]
   Genes: CRAT

180. (No1) (HMR_2822No1)
   (13Z)-octadecenoyl-CoA [endoplasmic reticulum] + L-carnitine [endoplasmic reticulum] + 7.215e-06 prot_P43155 [extracellular] -> CoA [endoplasmic reticulum] + octadecenoylcarnitine(5) [endoplasmic reticulum]
   Genes: CRAT

181. (reversible) (No1) (HMR_2822_REVNo1)
   CoA [endoplasmic reticulum] + octadecenoylcarnitine(5) [endoplasmic reticulum] + 7.215e-06 prot_P43155 [extracellular] -> (13Z)-octadecenoyl-CoA [endoplasmic reticulum] + L-carnitine [endoplasmic reticulum]
   Genes: CRAT

182. (No1) (HMR_2832No1)
   (7Z)-octadecenoyl-CoA [endoplasmic reticulum] + L-carnitine [endoplasmic reticulum] + 7.215e-06 prot_P43155 [extracellular] -> CoA [endoplasmic reticulum] + octadecenoylcarnitine(11) [endoplasmic reticulum]
   Genes: CRAT

183. (reversible) (No1) (HMR_2832_REVNo1)
   CoA [endoplasmic reticulum] + octadecenoylcarnitine(11) [endoplasmic reticulum] + 7.215e-06 prot_P43155 [extracellular] -> (7Z)-octadecenoyl-CoA [endoplasmic reticulum] + L-carnitine [endoplasmic reticulum]
   Genes: CRAT

184. (No1) (HMR_2842No1)
   9-eicosenoyl-CoA [endoplasmic reticulum] + L-carnitine [endoplasmic reticulum] + 7.215e-06 prot_P43155 [extracellular] -> CoA [endoplasmic reticulum] + eicosenoylcarnitine(11) [endoplasmic reticulum]
   Genes: CRAT

185. (reversible) (No1) (HMR_2842_REVNo1)
   CoA [endoplasmic reticulum] + eicosenoylcarnitine(11) [endoplasmic reticulum] + 7.215e-06 prot_P43155 [extracellular] -> 9-eicosenoyl-CoA [endoplasmic reticulum] + L-carnitine [endoplasmic reticulum]
   Genes: CRAT

186. (No1) (HMR_2844No1)
   (13Z)-eicosenoyl-CoA [endoplasmic reticulum] + L-carnitine [endoplasmic reticulum] + 7.215e-06 prot_P43155 [extracellular] -> CoA [endoplasmic reticulum] + eicosenoylcarnitine(7) [endoplasmic reticulum]
   Genes: CRAT

187. (reversible) (No1) (HMR_2844_REVNo1)
   CoA [endoplasmic reticulum] + eicosenoylcarnitine(7) [endoplasmic reticulum] + 7.215e-06 prot_P43155 [extracellular] -> (13Z)-eicosenoyl-CoA [endoplasmic reticulum] + L-carnitine [endoplasmic reticulum]
   Genes: CRAT

188. (No1) (HMR_2846No1)
   (8Z,11Z)-eicosadienoyl-CoA [endoplasmic reticulum] + L-carnitine [endoplasmic reticulum] + 7.215e-06 prot_P43155 [extracellular] -> (8Z,11Z)-eicosadienoylcarnitine [endoplasmic reticulum] + CoA [endoplasmic reticulum]
   Genes: CRAT

189. (reversible) (No1) (HMR_2846_REVNo1)
   (8Z,11Z)-eicosadienoylcarnitine [endoplasmic reticulum] + CoA [endoplasmic reticulum] + 7.215e-06 prot_P43155 [extracellular] -> (8Z,11Z)-eicosadienoyl-CoA [endoplasmic reticulum] + L-carnitine [endoplasmic reticulum]
   Genes: CRAT

190. (No1) (HMR_2848No1)
   (5Z,8Z,11Z)-eicosatrienoyl-CoA [endoplasmic reticulum] + L-carnitine [endoplasmic reticulum] + 7.215e-06 prot_P43155 [extracellular] -> (5Z,8Z,11Z)-eicosatrienoylcarnitine [endoplasmic reticulum] + CoA [endoplasmic reticulum]
   Genes: CRAT

191. (reversible) (No1) (HMR_2848_REVNo1)
   (5Z,8Z,11Z)-eicosatrienoylcarnitine [endoplasmic reticulum] + CoA [endoplasmic reticulum] + 7.215e-06 prot_P43155 [extracellular] -> (5Z,8Z,11Z)-eicosatrienoyl-CoA [endoplasmic reticulum] + L-carnitine [endoplasmic reticulum]
   Genes: CRAT

192. (No1) (HMR_2854No1)
   (13Z)-docosenoyl-CoA [endoplasmic reticulum] + L-carnitine [endoplasmic reticulum] + 7.215e-06 prot_P43155 [extracellular] -> CoA [endoplasmic reticulum] + docosenoylcarnitine [endoplasmic reticulum]
   Genes: CRAT

193. (reversible) (No1) (HMR_2854_REVNo1)
   CoA [endoplasmic reticulum] + docosenoylcarnitine [endoplasmic reticulum] + 7.215e-06 prot_P43155 [extracellular] -> (13Z)-docosenoyl-CoA [endoplasmic reticulum] + L-carnitine [endoplasmic reticulum]
   Genes: CRAT

194. (No1) (HMR_2856No1)
   (11Z)-docosenoyl-CoA [endoplasmic reticulum] + L-carnitine [endoplasmic reticulum] + 7.215e-06 prot_P43155 [extracellular] -> CoA [endoplasmic reticulum] + docosenoylcarnitine(11) [endoplasmic reticulum]
   Genes: CRAT

195. (reversible) (No1) (HMR_2856_REVNo1)
   CoA [endoplasmic reticulum] + docosenoylcarnitine(11) [endoplasmic reticulum] + 7.215e-06 prot_P43155 [extracellular] -> (11Z)-docosenoyl-CoA [endoplasmic reticulum] + L-carnitine [endoplasmic reticulum]
   Genes: CRAT

196. (No1) (HMR_2862No1)
   (6Z,9Z,12Z,15Z)-octadecatetraenoyl-CoA [endoplasmic reticulum] + L-carnitine [endoplasmic reticulum] + 7.215e-06 prot_P43155 [extracellular] -> (6Z,9Z,12Z,15Z)-octadecatetraenoylcarnitine [endoplasmic reticulum] + CoA [endoplasmic reticulum]
   Genes: CRAT

197. (reversible) (No1) (HMR_2862_REVNo1)
   (6Z,9Z,12Z,15Z)-octadecatetraenoylcarnitine [endoplasmic reticulum] + CoA [endoplasmic reticulum] + 7.215e-06 prot_P43155 [extracellular] -> (6Z,9Z,12Z,15Z)-octadecatetraenoyl-CoA [endoplasmic reticulum] + L-carnitine [endoplasmic reticulum]
   Genes: CRAT

198. (No1) (HMR_2864No1)
   (8Z,11Z,14Z,17Z)-eicosatetraenoyl-CoA [endoplasmic reticulum] + L-carnitine [endoplasmic reticulum] + 7.215e-06 prot_P43155 [extracellular] -> (8Z,11Z,14Z,17Z)-eicosatetraenoylcarnitine [endoplasmic reticulum] + CoA [endoplasmic reticulum]
   Genes: CRAT

199. (reversible) (No1) (HMR_2864_REVNo1)
   (8Z,11Z,14Z,17Z)-eicosatetraenoylcarnitine [endoplasmic reticulum] + CoA [endoplasmic reticulum] + 7.215e-06 prot_P43155 [extracellular] -> (8Z,11Z,14Z,17Z)-eicosatetraenoyl-CoA [endoplasmic reticulum] + L-carnitine [endoplasmic reticulum]
   Genes: CRAT

200. (No1) (HMR_2866No1)
   (5Z,8Z,11Z,14Z,17Z)-eicosapentaenoyl-CoA [endoplasmic reticulum] + L-carnitine [endoplasmic reticulum] + 7.215e-06 prot_P43155 [extracellular] -> (5Z,8Z,11Z,14Z,17Z)-eicosapentaenoylcarnitine [endoplasmic reticulum] + CoA [endoplasmic reticulum]
   Genes: CRAT

201. (reversible) (No1) (HMR_2866_REVNo1)
   (5Z,8Z,11Z,14Z,17Z)-eicosapentaenoylcarnitine [endoplasmic reticulum] + CoA [endoplasmic reticulum] + 7.215e-06 prot_P43155 [extracellular] -> (5Z,8Z,11Z,14Z,17Z)-eicosapentaenoyl-CoA [endoplasmic reticulum] + L-carnitine [endoplasmic reticulum]
   Genes: CRAT

202. (No1) (HMR_2868No1)
   (7Z,10Z,13Z,16Z,19Z)-docosapentaenoyl-CoA [endoplasmic reticulum] + L-carnitine [endoplasmic reticulum] + 7.215e-06 prot_P43155 [extracellular] -> (7Z,10Z,13Z,16Z,19Z)-docosapentaenoylcarnitine [endoplasmic reticulum] + CoA [endoplasmic reticulum]
   Genes: CRAT

203. (reversible) (No1) (HMR_2868_REVNo1)
   (7Z,10Z,13Z,16Z,19Z)-docosapentaenoylcarnitine [endoplasmic reticulum] + CoA [endoplasmic reticulum] + 7.215e-06 prot_P43155 [extracellular] -> (7Z,10Z,13Z,16Z,19Z)-docosapentaenoyl-CoA [endoplasmic reticulum] + L-carnitine [endoplasmic reticulum]
   Genes: CRAT

204. (No1) (HMR_2870No1)
   (4Z,7Z,10Z,13Z,16Z,19Z)-docosahexaenoyl-CoA [endoplasmic reticulum] + L-carnitine [endoplasmic reticulum] + 7.215e-06 prot_P43155 [extracellular] -> CoA [endoplasmic reticulum] + docosahexaenoylcarnitine [endoplasmic reticulum]
   Genes: CRAT

205. (reversible) (No1) (HMR_2870_REVNo1)
   CoA [endoplasmic reticulum] + docosahexaenoylcarnitine [endoplasmic reticulum] + 7.215e-06 prot_P43155 [extracellular] -> (4Z,7Z,10Z,13Z,16Z,19Z)-docosahexaenoyl-CoA [endoplasmic reticulum] + L-carnitine [endoplasmic reticulum]
   Genes: CRAT

206. (No1) (HMR_2872No1)
   (11Z,14Z,17Z)-eicosatrienoyl-CoA [endoplasmic reticulum] + L-carnitine [endoplasmic reticulum] + 7.215e-06 prot_P43155 [extracellular] -> (11Z,14Z,17Z)-eicosatrienoylcarnitine [endoplasmic reticulum] + CoA [endoplasmic reticulum]
   Genes: CRAT

207. (reversible) (No1) (HMR_2872_REVNo1)
   (11Z,14Z,17Z)-eicosatrienoylcarnitine [endoplasmic reticulum] + CoA [endoplasmic reticulum] + 7.215e-06 prot_P43155 [extracellular] -> (11Z,14Z,17Z)-eicosatrienoyl-CoA [endoplasmic reticulum] + L-carnitine [endoplasmic reticulum]
   Genes: CRAT

208. (No1) (HMR_2874No1)
   13,16,19-docosatrienoyl-CoA [endoplasmic reticulum] + L-carnitine [endoplasmic reticulum] + 7.215e-06 prot_P43155 [extracellular] -> 13,16,19-docosatrienoylcarnitine [endoplasmic reticulum] + CoA [endoplasmic reticulum]
   Genes: CRAT

209. (reversible) (No1) (HMR_2874_REVNo1)
   13,16,19-docosatrienoylcarnitine [endoplasmic reticulum] + CoA [endoplasmic reticulum] + 7.215e-06 prot_P43155 [extracellular] -> 13,16,19-docosatrienoyl-CoA [endoplasmic reticulum] + L-carnitine [endoplasmic reticulum]
   Genes: CRAT

210. (No1) (HMR_2876No1)
   10,13,16,19-docosatetraenoyl-CoA [endoplasmic reticulum] + L-carnitine [endoplasmic reticulum] + 7.215e-06 prot_P43155 [extracellular] -> 10,13,16,19-docosatetraenoylcarnitine [endoplasmic reticulum] + CoA [endoplasmic reticulum]
   Genes: CRAT

211. (reversible) (No1) (HMR_2876_REVNo1)
   10,13,16,19-docosatetraenoylcarnitine [endoplasmic reticulum] + CoA [endoplasmic reticulum] + 7.215e-06 prot_P43155 [extracellular] -> 10,13,16,19-docosatetraenoyl-CoA [endoplasmic reticulum] + L-carnitine [endoplasmic reticulum]
   Genes: CRAT

212. (No1) (HMR_2879No1)
   12,15,18,21-tetracosatetraenoyl-CoA [endoplasmic reticulum] + L-carnitine [endoplasmic reticulum] + 7.215e-06 prot_P43155 [extracellular] -> 12,15,18,21-tetracosatetraenoylcarnitine [endoplasmic reticulum] + CoA [endoplasmic reticulum]
   Genes: CRAT

213. (reversible) (No1) (HMR_2879_REVNo1)
   12,15,18,21-tetracosatetraenoylcarnitine [endoplasmic reticulum] + CoA [endoplasmic reticulum] + 7.215e-06 prot_P43155 [extracellular] -> 12,15,18,21-tetracosatetraenoyl-CoA [endoplasmic reticulum] + L-carnitine [endoplasmic reticulum]
   Genes: CRAT

214. (No1) (HMR_2897No1)
   (7Z,10Z,13Z,16Z)-docosatetraenoyl-CoA [endoplasmic reticulum] + L-carnitine [endoplasmic reticulum] + 7.215e-06 prot_P43155 [extracellular] -> CoA [endoplasmic reticulum] + ocosatetraenoylcarnitine [endoplasmic reticulum]
   Genes: CRAT

215. (reversible) (No1) (HMR_2897_REVNo1)
   CoA [endoplasmic reticulum] + ocosatetraenoylcarnitine [endoplasmic reticulum] + 7.215e-06 prot_P43155 [extracellular] -> (7Z,10Z,13Z,16Z)-docosatetraenoyl-CoA [endoplasmic reticulum] + L-carnitine [endoplasmic reticulum]
   Genes: CRAT

216. (No1) (HMR_2899No1)
   (4Z,7Z,10Z,13Z,16Z)-docosapentaenoyl-CoA [endoplasmic reticulum] + L-carnitine [endoplasmic reticulum] + 7.215e-06 prot_P43155 [extracellular] -> (4Z,7Z,10Z,13Z,16Z)-docosapentaenoylcarnitine [endoplasmic reticulum] + CoA [endoplasmic reticulum]
   Genes: CRAT

217. (reversible) (No1) (HMR_2899_REVNo1)
   (4Z,7Z,10Z,13Z,16Z)-docosapentaenoylcarnitine [endoplasmic reticulum] + CoA [endoplasmic reticulum] + 7.215e-06 prot_P43155 [extracellular] -> (4Z,7Z,10Z,13Z,16Z)-docosapentaenoyl-CoA [endoplasmic reticulum] + L-carnitine [endoplasmic reticulum]
   Genes: CRAT

218. (No1) (HMR_2901No1)
   (11Z,14Z)-eicosadienoyl-CoA [endoplasmic reticulum] + L-carnitine [endoplasmic reticulum] + 7.215e-06 prot_P43155 [extracellular] -> CoA [endoplasmic reticulum] + eicosadienoylcarnitine [endoplasmic reticulum]
   Genes: CRAT

219. (reversible) (No1) (HMR_2901_REVNo1)
   CoA [endoplasmic reticulum] + eicosadienoylcarnitine [endoplasmic reticulum] + 7.215e-06 prot_P43155 [extracellular] -> (11Z,14Z)-eicosadienoyl-CoA [endoplasmic reticulum] + L-carnitine [endoplasmic reticulum]
   Genes: CRAT

220. (No1) (HMR_2903No1)
   (13Z,16Z)-docosadienoyl-CoA [endoplasmic reticulum] + L-carnitine [endoplasmic reticulum] + 7.215e-06 prot_P43155 [extracellular] -> (13Z,16Z)-docosadienoylcarnitine [endoplasmic reticulum] + CoA [endoplasmic reticulum] + H+ [endoplasmic reticulum]
   Genes: CRAT

221. (reversible) (No1) (HMR_2903_REVNo1)
   (13Z,16Z)-docosadienoylcarnitine [endoplasmic reticulum] + CoA [endoplasmic reticulum] + H+ [endoplasmic reticulum] + 7.215e-06 prot_P43155 [extracellular] -> (13Z,16Z)-docosadienoyl-CoA [endoplasmic reticulum] + L-carnitine [endoplasmic reticulum]
   Genes: CRAT

222. (No1) (HMR_2905No1)
   10,13,16-docosatrienoyl-CoA [endoplasmic reticulum] + L-carnitine [endoplasmic reticulum] + 7.215e-06 prot_P43155 [extracellular] -> 10,13,16-docosatrienoylcarnitine [endoplasmic reticulum] + CoA [endoplasmic reticulum]
   Genes: CRAT

223. (reversible) (No1) (HMR_2905_REVNo1)
   10,13,16-docosatrienoylcarnitine [endoplasmic reticulum] + CoA [endoplasmic reticulum] + 7.215e-06 prot_P43155 [extracellular] -> 10,13,16-docosatrienoyl-CoA [endoplasmic reticulum] + L-carnitine [endoplasmic reticulum]
   Genes: CRAT

224. (No1) (HMR_2914No1)
   (15Z)-tetracosenoyl-CoA [endoplasmic reticulum] + L-carnitine [endoplasmic reticulum] + 7.215e-06 prot_P43155 [extracellular] -> (15Z)-tetracosenoylcarnitine [endoplasmic reticulum] + CoA [endoplasmic reticulum]
   Genes: CRAT

225. (reversible) (No1) (HMR_2914_REVNo1)
   (15Z)-tetracosenoylcarnitine [endoplasmic reticulum] + CoA [endoplasmic reticulum] + 7.215e-06 prot_P43155 [extracellular] -> (15Z)-tetracosenoyl-CoA [endoplasmic reticulum] + L-carnitine [endoplasmic reticulum]
   Genes: CRAT

226. (No1) (HMR_2923No1)
   (9Z,12Z,15Z,18Z,21Z)-tetracosapentaenoyl-CoA [endoplasmic reticulum] + L-carnitine [endoplasmic reticulum] + 7.215e-06 prot_P43155 [extracellular] -> (9Z,12Z,15Z,18Z,21Z)-tetracosapentaenoylcarnitine [endoplasmic reticulum] + CoA [endoplasmic reticulum]
   Genes: CRAT

227. (reversible) (No1) (HMR_2923_REVNo1)
   (9Z,12Z,15Z,18Z,21Z)-tetracosapentaenoylcarnitine [endoplasmic reticulum] + CoA [endoplasmic reticulum] + 7.215e-06 prot_P43155 [extracellular] -> (9Z,12Z,15Z,18Z,21Z)-tetracosapentaenoyl-CoA [endoplasmic reticulum] + L-carnitine [endoplasmic reticulum]
   Genes: CRAT

228. (No1) (HMR_2926No1)
   (9Z,12Z,15Z,18Z)-tetracosatetraenoyl-CoA [endoplasmic reticulum] + L-carnitine [endoplasmic reticulum] + 7.215e-06 prot_P43155 [extracellular] -> (9Z,12Z,15Z,18Z)-tetracosatetraenoylcarnitine [endoplasmic reticulum] + CoA [endoplasmic reticulum]
   Genes: CRAT

229. (reversible) (No1) (HMR_2926_REVNo1)
   (9Z,12Z,15Z,18Z)-tetracosatetraenoylcarnitine [endoplasmic reticulum] + CoA [endoplasmic reticulum] + 7.215e-06 prot_P43155 [extracellular] -> (9Z,12Z,15Z,18Z)-tetracosatetraenoyl-CoA [endoplasmic reticulum] + L-carnitine [endoplasmic reticulum]
   Genes: CRAT

230. (No1) (HMR_2929No1)
   (6Z,9Z,12Z,15Z,18Z)-tetracosapentaenoyl-CoA [endoplasmic reticulum] + L-carnitine [endoplasmic reticulum] + 7.215e-06 prot_P43155 [extracellular] -> (6Z,9Z,12Z,15Z,18Z)-tetracosapentaenoylcarnitine [endoplasmic reticulum] + CoA [endoplasmic reticulum]
   Genes: CRAT

231. (reversible) (No1) (HMR_2929_REVNo1)
   (6Z,9Z,12Z,15Z,18Z)-tetracosapentaenoylcarnitine [endoplasmic reticulum] + CoA [endoplasmic reticulum] + 7.215e-06 prot_P43155 [extracellular] -> (6Z,9Z,12Z,15Z,18Z)-tetracosapentaenoyl-CoA [endoplasmic reticulum] + L-carnitine [endoplasmic reticulum]
   Genes: CRAT

232. (No1) (HMR_2932No1)
   (6Z,9Z,12Z,15Z,18Z,21Z)-tetracosahexaenoyl-CoA [endoplasmic reticulum] + L-carnitine [endoplasmic reticulum] + 7.215e-06 prot_P43155 [extracellular] -> (6Z,9Z,12Z,15Z,18Z,21Z)-tetracosahexaenoylcarnitine [endoplasmic reticulum] + CoA [endoplasmic reticulum]
   Genes: CRAT

233. (reversible) (No1) (HMR_2932_REVNo1)
   (6Z,9Z,12Z,15Z,18Z,21Z)-tetracosahexaenoylcarnitine [endoplasmic reticulum] + CoA [endoplasmic reticulum] + 7.215e-06 prot_P43155 [extracellular] -> (6Z,9Z,12Z,15Z,18Z,21Z)-tetracosahexaenoyl-CoA [endoplasmic reticulum] + L-carnitine [endoplasmic reticulum]
   Genes: CRAT

234. (reversible) (No1) (HMR_2780_REVNo1)
   acetyl-CoA [endoplasmic reticulum] + L-carnitine [endoplasmic reticulum] + 7.215e-06 prot_P43155 [extracellular] -> CoA [endoplasmic reticulum] + O-acetylcarnitine [endoplasmic reticulum]
   Genes: CRAT

235. (No1) (HMR_2780No1)
   CoA [endoplasmic reticulum] + O-acetylcarnitine [endoplasmic reticulum] + 7.215e-06 prot_P43155 [extracellular] -> acetyl-CoA [endoplasmic reticulum] + L-carnitine [endoplasmic reticulum]
   Genes: CRAT

236. (reversible) (No1) (HMR_2785_REVNo1)
   L-carnitine [endoplasmic reticulum] + malonyl-CoA [endoplasmic reticulum] + 7.215e-06 prot_P43155 [extracellular] -> CoA [endoplasmic reticulum] + malonyl-carnitin [endoplasmic reticulum]
   Genes: CRAT

237. (No1) (HMR_2785No1)
   CoA [endoplasmic reticulum] + malonyl-carnitin [endoplasmic reticulum] + 7.215e-06 prot_P43155 [extracellular] -> L-carnitine [endoplasmic reticulum] + malonyl-CoA [endoplasmic reticulum]
   Genes: CRAT

238. (reversible) (No1) (HMR_2790_REVNo1)
   L-carnitine [endoplasmic reticulum] + tridecanoyl-CoA [endoplasmic reticulum] + 7.215e-06 prot_P43155 [extracellular] -> CoA [endoplasmic reticulum] + tridecanoylcarnitine [endoplasmic reticulum]
   Genes: CRAT

239. (No1) (HMR_2790No1)
   CoA [endoplasmic reticulum] + tridecanoylcarnitine [endoplasmic reticulum] + 7.215e-06 prot_P43155 [extracellular] -> L-carnitine [endoplasmic reticulum] + tridecanoyl-CoA [endoplasmic reticulum]
   Genes: CRAT

240. (reversible) (No1) (HMR_2792_REVNo1)
   L-carnitine [endoplasmic reticulum] + myristoyl-CoA [endoplasmic reticulum] + 7.215e-06 prot_P43155 [extracellular] -> CoA [endoplasmic reticulum] + tetradecanoylcarnitine [endoplasmic reticulum]
   Genes: CRAT

241. (No1) (HMR_2792No1)
   CoA [endoplasmic reticulum] + tetradecanoylcarnitine [endoplasmic reticulum] + 7.215e-06 prot_P43155 [extracellular] -> L-carnitine [endoplasmic reticulum] + myristoyl-CoA [endoplasmic reticulum]
   Genes: CRAT

242. (reversible) (No1) (HMR_2800_REVNo1)
   L-carnitine [endoplasmic reticulum] + pentadecanoyl-CoA [endoplasmic reticulum] + 7.215e-06 prot_P43155 [extracellular] -> CoA [endoplasmic reticulum] + pentadecanoylcarnitine [endoplasmic reticulum]
   Genes: CRAT

243. (No1) (HMR_2800No1)
   CoA [endoplasmic reticulum] + pentadecanoylcarnitine [endoplasmic reticulum] + 7.215e-06 prot_P43155 [extracellular] -> L-carnitine [endoplasmic reticulum] + pentadecanoyl-CoA [endoplasmic reticulum]
   Genes: CRAT

244. (reversible) (No1) (HMR_2803_REVNo1)
   L-carnitine [endoplasmic reticulum] + palmitoyl-CoA [endoplasmic reticulum] + 7.215e-06 prot_P43155 [extracellular] -> CoA [endoplasmic reticulum] + L-palmitoylcarnitine [endoplasmic reticulum]
   Genes: CRAT

245. (No1) (HMR_2803No1)
   CoA [endoplasmic reticulum] + L-palmitoylcarnitine [endoplasmic reticulum] + 7.215e-06 prot_P43155 [extracellular] -> L-carnitine [endoplasmic reticulum] + palmitoyl-CoA [endoplasmic reticulum]
   Genes: CRAT

246. (reversible) (No1) (HMR_2809_REVNo1)
   L-carnitine [endoplasmic reticulum] + palmitoleoyl-CoA [endoplasmic reticulum] + 7.215e-06 prot_P43155 [extracellular] -> CoA [endoplasmic reticulum] + palmitoleoyl-carnitine [endoplasmic reticulum]
   Genes: CRAT

247. (No1) (HMR_2809No1)
   CoA [endoplasmic reticulum] + palmitoleoyl-carnitine [endoplasmic reticulum] + 7.215e-06 prot_P43155 [extracellular] -> L-carnitine [endoplasmic reticulum] + palmitoleoyl-CoA [endoplasmic reticulum]
   Genes: CRAT

248. (reversible) (No1) (HMR_2819_REVNo1)
   L-carnitine [endoplasmic reticulum] + stearoyl-CoA [endoplasmic reticulum] + 7.215e-06 prot_P43155 [extracellular] -> CoA [endoplasmic reticulum] + stearoylcarnitine [endoplasmic reticulum]
   Genes: CRAT

249. (No1) (HMR_2819No1)
   CoA [endoplasmic reticulum] + stearoylcarnitine [endoplasmic reticulum] + 7.215e-06 prot_P43155 [extracellular] -> L-carnitine [endoplasmic reticulum] + stearoyl-CoA [endoplasmic reticulum]
   Genes: CRAT

250. (reversible) (No1) (HMR_2824_REVNo1)
   cis-vaccenoyl-CoA [endoplasmic reticulum] + L-carnitine [endoplasmic reticulum] + 7.215e-06 prot_P43155 [extracellular] -> CoA [endoplasmic reticulum] + octadecenoylcarnitine(7) [endoplasmic reticulum]
   Genes: CRAT

251. (No1) (HMR_2824No1)
   CoA [endoplasmic reticulum] + octadecenoylcarnitine(7) [endoplasmic reticulum] + 7.215e-06 prot_P43155 [extracellular] -> cis-vaccenoyl-CoA [endoplasmic reticulum] + L-carnitine [endoplasmic reticulum]
   Genes: CRAT

252. (reversible) (No1) (HMR_2827_REVNo1)
   L-carnitine [endoplasmic reticulum] + oleoyl-CoA [endoplasmic reticulum] + 7.215e-06 prot_P43155 [extracellular] -> CoA [endoplasmic reticulum] + L-oleoylcarnitine [endoplasmic reticulum]
   Genes: CRAT

253. (No1) (HMR_2827No1)
   CoA [endoplasmic reticulum] + L-oleoylcarnitine [endoplasmic reticulum] + 7.215e-06 prot_P43155 [extracellular] -> L-carnitine [endoplasmic reticulum] + oleoyl-CoA [endoplasmic reticulum]
   Genes: CRAT

254. (reversible) (No1) (HMR_2836_REVNo1)
   L-carnitine [endoplasmic reticulum] + nonadecanoyl-CoA [endoplasmic reticulum] + 7.215e-06 prot_P43155 [extracellular] -> CoA [endoplasmic reticulum] + nonadecanoylcarnitine [endoplasmic reticulum]
   Genes: CRAT

255. (No1) (HMR_2836No1)
   CoA [endoplasmic reticulum] + nonadecanoylcarnitine [endoplasmic reticulum] + 7.215e-06 prot_P43155 [extracellular] -> L-carnitine [endoplasmic reticulum] + nonadecanoyl-CoA [endoplasmic reticulum]
   Genes: CRAT

256. (reversible) (No1) (HMR_2850_REVNo1)
   heneicosanoyl-CoA [endoplasmic reticulum] + L-carnitine [endoplasmic reticulum] + 7.215e-06 prot_P43155 [extracellular] -> CoA [endoplasmic reticulum] + heneicosanoylcarnitine [endoplasmic reticulum]
   Genes: CRAT

257. (No1) (HMR_2850No1)
   CoA [endoplasmic reticulum] + heneicosanoylcarnitine [endoplasmic reticulum] + 7.215e-06 prot_P43155 [extracellular] -> heneicosanoyl-CoA [endoplasmic reticulum] + L-carnitine [endoplasmic reticulum]
   Genes: CRAT

258. (reversible) (No1) (HMR_2852_REVNo1)
   docosanoyl-CoA [endoplasmic reticulum] + L-carnitine [endoplasmic reticulum] + 7.215e-06 prot_P43155 [extracellular] -> CoA [endoplasmic reticulum] + docosanoylcarnitine [endoplasmic reticulum]
   Genes: CRAT

259. (No1) (HMR_2852No1)
   CoA [endoplasmic reticulum] + docosanoylcarnitine [endoplasmic reticulum] + 7.215e-06 prot_P43155 [extracellular] -> docosanoyl-CoA [endoplasmic reticulum] + L-carnitine [endoplasmic reticulum]
   Genes: CRAT

260. (reversible) (No1) (HMR_2859_REVNo1)
   L-carnitine [endoplasmic reticulum] + linolenoyl-CoA [endoplasmic reticulum] + 7.215e-06 prot_P43155 [extracellular] -> CoA [endoplasmic reticulum] + octadecatrienoylcarnitine [endoplasmic reticulum]
   Genes: CRAT

261. (No1) (HMR_2859No1)
   CoA [endoplasmic reticulum] + octadecatrienoylcarnitine [endoplasmic reticulum] + 7.215e-06 prot_P43155 [extracellular] -> L-carnitine [endoplasmic reticulum] + linolenoyl-CoA [endoplasmic reticulum]
   Genes: CRAT

262. (reversible) (No1) (HMR_2882_REVNo1)
   L-carnitine [endoplasmic reticulum] + linoleoyl-CoA [endoplasmic reticulum] + 7.215e-06 prot_P43155 [extracellular] -> CoA [endoplasmic reticulum] + linoleic-carnitine [endoplasmic reticulum]
   Genes: CRAT

263. (No1) (HMR_2882No1)
   CoA [endoplasmic reticulum] + linoleic-carnitine [endoplasmic reticulum] + 7.215e-06 prot_P43155 [extracellular] -> L-carnitine [endoplasmic reticulum] + linoleoyl-CoA [endoplasmic reticulum]
   Genes: CRAT

264. (reversible) (No1) (HMR_2886_REVNo1)
   gamma-linolenoyl-CoA [endoplasmic reticulum] + L-carnitine [endoplasmic reticulum] + 7.215e-06 prot_P43155 [extracellular] -> CoA [endoplasmic reticulum] + gamma-linolenoylcarnitine [endoplasmic reticulum]
   Genes: CRAT

265. (No1) (HMR_2886No1)
   CoA [endoplasmic reticulum] + gamma-linolenoylcarnitine [endoplasmic reticulum] + 7.215e-06 prot_P43155 [extracellular] -> gamma-linolenoyl-CoA [endoplasmic reticulum] + L-carnitine [endoplasmic reticulum]
   Genes: CRAT

266. (reversible) (No1) (HMR_2890_REVNo1)
   dihomo-gamma-linolenoyl-CoA [endoplasmic reticulum] + L-carnitine [endoplasmic reticulum] + 7.215e-06 prot_P43155 [extracellular] -> CoA [endoplasmic reticulum] + eicosatrienoylcarnitine [endoplasmic reticulum]
   Genes: CRAT

267. (No1) (HMR_2890No1)
   CoA [endoplasmic reticulum] + eicosatrienoylcarnitine [endoplasmic reticulum] + 7.215e-06 prot_P43155 [extracellular] -> dihomo-gamma-linolenoyl-CoA [endoplasmic reticulum] + L-carnitine [endoplasmic reticulum]
   Genes: CRAT

268. (reversible) (No1) (HMR_2894_REVNo1)
   arachidonyl-CoA [endoplasmic reticulum] + L-carnitine [endoplasmic reticulum] + 7.215e-06 prot_P43155 [extracellular] -> arachidonyl-carnitine [endoplasmic reticulum] + CoA [endoplasmic reticulum]
   Genes: CRAT

269. (No1) (HMR_2894No1)
   arachidonyl-carnitine [endoplasmic reticulum] + CoA [endoplasmic reticulum] + 7.215e-06 prot_P43155 [extracellular] -> arachidonyl-CoA [endoplasmic reticulum] + L-carnitine [endoplasmic reticulum]
   Genes: CRAT

270. (reversible) (No1) (HMR_2908_REVNo1)
   L-carnitine [endoplasmic reticulum] + tricosanoyl-CoA [endoplasmic reticulum] + 7.215e-06 prot_P43155 [extracellular] -> CoA [endoplasmic reticulum] + tricosanoylcarnitine [endoplasmic reticulum]
   Genes: CRAT

271. (No1) (HMR_2908No1)
   CoA [endoplasmic reticulum] + tricosanoylcarnitine [endoplasmic reticulum] + 7.215e-06 prot_P43155 [extracellular] -> L-carnitine [endoplasmic reticulum] + tricosanoyl-CoA [endoplasmic reticulum]
   Genes: CRAT

272. (reversible) (No1) (HMR_2911_REVNo1)
   L-carnitine [endoplasmic reticulum] + tetracosanoyl-CoA [endoplasmic reticulum] + 7.215e-06 prot_P43155 [extracellular] -> CoA [endoplasmic reticulum] + tetracosanoylcarnitine [endoplasmic reticulum]
   Genes: CRAT

273. (No1) (HMR_2911No1)
   CoA [endoplasmic reticulum] + tetracosanoylcarnitine [endoplasmic reticulum] + 7.215e-06 prot_P43155 [extracellular] -> L-carnitine [endoplasmic reticulum] + tetracosanoyl-CoA [endoplasmic reticulum]
   Genes: CRAT

274. (reversible) (No1) (HMR_2917_REVNo1)
   hexacosanoyl-CoA [endoplasmic reticulum] + L-carnitine [endoplasmic reticulum] + 7.215e-06 prot_P43155 [extracellular] -> CoA [endoplasmic reticulum] + hexacosanoylcarnitine [endoplasmic reticulum]
   Genes: CRAT

275. (No1) (HMR_2917No1)
   CoA [endoplasmic reticulum] + hexacosanoylcarnitine [endoplasmic reticulum] + 7.215e-06 prot_P43155 [extracellular] -> hexacosanoyl-CoA [endoplasmic reticulum] + L-carnitine [endoplasmic reticulum]
   Genes: CRAT

276. (reversible) (arm) (arm_HMR_2906_REV)
   L-carnitine + tricosanoyl-CoA -> pmet_HMR_2906_REV  (cytosol)
   Genes: CPT1A or CPT1C or CPT1B

277. (reversible) (No1) (HMR_2906_REVNo1)
   0.0057438 prot_P50416 [extracellular] + pmet_HMR_2906_REV [cytosol] -> CoA [cytosol] + tricosanoylcarnitine [cytosol]
   Genes: CPT1A

278. (arm) (arm_HMR_2906)
   CoA + tricosanoylcarnitine -> pmet_HMR_2906  (cytosol)
   Genes: CPT1A or CPT1C or CPT1B

279. (No1) (HMR_2906No1)
   0.0057438 prot_P50416 [extracellular] + pmet_HMR_2906 [cytosol] -> L-carnitine [cytosol] + tricosanoyl-CoA [cytosol]
   Genes: CPT1A

280. (reversible) (arm) (arm_HMR_2909_REV)
   L-carnitine + tetracosanoyl-CoA -> pmet_HMR_2909_REV  (cytosol)
   Genes: CPT1A or CPT1C or CPT1B

281. (reversible) (No1) (HMR_2909_REVNo1)
   0.0057438 prot_P50416 [extracellular] + pmet_HMR_2909_REV [cytosol] -> CoA [cytosol] + tetracosanoylcarnitine [cytosol]
   Genes: CPT1A

282. (arm) (arm_HMR_2909)
   CoA + tetracosanoylcarnitine -> pmet_HMR_2909  (cytosol)
   Genes: CPT1A or CPT1C or CPT1B

283. (No1) (HMR_2909No1)
   0.0057438 prot_P50416 [extracellular] + pmet_HMR_2909 [cytosol] -> L-carnitine [cytosol] + tetracosanoyl-CoA [cytosol]
   Genes: CPT1A

284. (reversible) (arm) (arm_HMR_2918_REV)
   hexacosenoyl-CoA + L-carnitine -> pmet_HMR_2918_REV  (cytosol)
   Genes: CPT1A or CPT1C or CPT1B

285. (reversible) (No1) (HMR_2918_REVNo1)
   0.0057438 prot_P50416 [extracellular] + pmet_HMR_2918_REV [cytosol] -> CoA [cytosol] + hexacosenoylcarnitine [cytosol]
   Genes: CPT1A

286. (arm) (arm_HMR_2918)
   CoA + hexacosenoylcarnitine -> pmet_HMR_2918  (cytosol)
   Genes: CPT1A or CPT1C or CPT1B

287. (No1) (HMR_2918No1)
   0.0057438 prot_P50416 [extracellular] + pmet_HMR_2918 [cytosol] -> hexacosenoyl-CoA [cytosol] + L-carnitine [cytosol]
   Genes: CPT1A

288. (No2) (HMR_2918No2)
   0.0057438 prot_Q8TCG5 [extracellular] + pmet_HMR_2918 [cytosol] -> hexacosenoyl-CoA [cytosol] + L-carnitine [cytosol]
   Genes: CPT1C

289. (No3) (HMR_2918No3)
   0.0057438 prot_Q92523 [extracellular] + pmet_HMR_2918 [cytosol] -> hexacosenoyl-CoA [cytosol] + L-carnitine [cytosol]
   Genes: CPT1B

290. (reversible) (No2) (HMR_2918_REVNo2)
   0.0057438 prot_Q8TCG5 [extracellular] + pmet_HMR_2918_REV [cytosol] -> CoA [cytosol] + hexacosenoylcarnitine [cytosol]
   Genes: CPT1C

291. (reversible) (No3) (HMR_2918_REVNo3)
   0.0057438 prot_Q92523 [extracellular] + pmet_HMR_2918_REV [cytosol] -> CoA [cytosol] + hexacosenoylcarnitine [cytosol]
   Genes: CPT1B

292. (No2) (HMR_2909No2)
   0.0057438 prot_Q8TCG5 [extracellular] + pmet_HMR_2909 [cytosol] -> L-carnitine [cytosol] + tetracosanoyl-CoA [cytosol]
   Genes: CPT1C

293. (No3) (HMR_2909No3)
   0.0057438 prot_Q92523 [extracellular] + pmet_HMR_2909 [cytosol] -> L-carnitine [cytosol] + tetracosanoyl-CoA [cytosol]
   Genes: CPT1B

294. (reversible) (No2) (HMR_2909_REVNo2)
   0.0057438 prot_Q8TCG5 [extracellular] + pmet_HMR_2909_REV [cytosol] -> CoA [cytosol] + tetracosanoylcarnitine [cytosol]
   Genes: CPT1C

295. (reversible) (No3) (HMR_2909_REVNo3)
   0.0057438 prot_Q92523 [extracellular] + pmet_HMR_2909_REV [cytosol] -> CoA [cytosol] + tetracosanoylcarnitine [cytosol]
   Genes: CPT1B

296. (No2) (HMR_2906No2)
   0.0057438 prot_Q8TCG5 [extracellular] + pmet_HMR_2906 [cytosol] -> L-carnitine [cytosol] + tricosanoyl-CoA [cytosol]
   Genes: CPT1C

297. (No3) (HMR_2906No3)
   0.0057438 prot_Q92523 [extracellular] + pmet_HMR_2906 [cytosol] -> L-carnitine [cytosol] + tricosanoyl-CoA [cytosol]
   Genes: CPT1B

298. (reversible) (No2) (HMR_2906_REVNo2)
   0.0057438 prot_Q8TCG5 [extracellular] + pmet_HMR_2906_REV [cytosol] -> CoA [cytosol] + tricosanoylcarnitine [cytosol]
   Genes: CPT1C

299. (reversible) (No3) (HMR_2906_REVNo3)
   0.0057438 prot_Q92523 [extracellular] + pmet_HMR_2906_REV [cytosol] -> CoA [cytosol] + tricosanoylcarnitine [cytosol]
   Genes: CPT1B

300. (No2) (HMR_2915No2)
   0.0057438 prot_Q8TCG5 [extracellular] + pmet_HMR_2915 [cytosol] -> hexacosanoyl-CoA [cytosol] + L-carnitine [cytosol]
   Genes: CPT1C

301. (No3) (HMR_2915No3)
   0.0057438 prot_Q92523 [extracellular] + pmet_HMR_2915 [cytosol] -> hexacosanoyl-CoA [cytosol] + L-carnitine [cytosol]
   Genes: CPT1B

302. (reversible) (No2) (HMR_2930_REVNo2)
   0.0057438 prot_Q8TCG5 [extracellular] + pmet_HMR_2930_REV [cytosol] -> (6Z,9Z,12Z,15Z,18Z,21Z)-tetracosahexaenoyl-CoA [cytosol] + L-carnitine [cytosol]
   Genes: CPT1C

303. (reversible) (No3) (HMR_2930_REVNo3)
   0.0057438 prot_Q92523 [extracellular] + pmet_HMR_2930_REV [cytosol] -> (6Z,9Z,12Z,15Z,18Z,21Z)-tetracosahexaenoyl-CoA [cytosol] + L-carnitine [cytosol]
   Genes: CPT1B

304. (reversible) (No2) (HMR_2927_REVNo2)
   0.0057438 prot_Q8TCG5 [extracellular] + pmet_HMR_2927_REV [cytosol] -> (6Z,9Z,12Z,15Z,18Z)-tetracosapentaenoyl-CoA [cytosol] + L-carnitine [cytosol]
   Genes: CPT1C

305. (reversible) (No3) (HMR_2927_REVNo3)
   0.0057438 prot_Q92523 [extracellular] + pmet_HMR_2927_REV [cytosol] -> (6Z,9Z,12Z,15Z,18Z)-tetracosapentaenoyl-CoA [cytosol] + L-carnitine [cytosol]
   Genes: CPT1B

306. (reversible) (No2) (HMR_2924_REVNo2)
   0.0057438 prot_Q8TCG5 [extracellular] + pmet_HMR_2924_REV [cytosol] -> (9Z,12Z,15Z,18Z)-tetracosatetraenoyl-CoA [cytosol] + L-carnitine [cytosol]
   Genes: CPT1C

307. (reversible) (No3) (HMR_2924_REVNo3)
   0.0057438 prot_Q92523 [extracellular] + pmet_HMR_2924_REV [cytosol] -> (9Z,12Z,15Z,18Z)-tetracosatetraenoyl-CoA [cytosol] + L-carnitine [cytosol]
   Genes: CPT1B

308. (reversible) (No2) (HMR_2921_REVNo2)
   0.0057438 prot_Q8TCG5 [extracellular] + pmet_HMR_2921_REV [cytosol] -> (9Z,12Z,15Z,18Z,21Z)-tetracosapentaenoyl-CoA [cytosol] + L-carnitine [cytosol]
   Genes: CPT1C

309. (reversible) (No3) (HMR_2921_REVNo3)
   0.0057438 prot_Q92523 [extracellular] + pmet_HMR_2921_REV [cytosol] -> (9Z,12Z,15Z,18Z,21Z)-tetracosapentaenoyl-CoA [cytosol] + L-carnitine [cytosol]
   Genes: CPT1B

310. (reversible) (No2) (HMR_2912_REVNo2)
   0.0057438 prot_Q8TCG5 [extracellular] + pmet_HMR_2912_REV [cytosol] -> (15Z)-tetracosenoyl-CoA [cytosol] + L-carnitine [cytosol]
   Genes: CPT1C

311. (reversible) (No3) (HMR_2912_REVNo3)
   0.0057438 prot_Q92523 [extracellular] + pmet_HMR_2912_REV [cytosol] -> (15Z)-tetracosenoyl-CoA [cytosol] + L-carnitine [cytosol]
   Genes: CPT1B